Cardiolipin Biosynthesis CL(18:2(9Z,12Z)/20:4(5Z,8Z,11Z,14Z)/22:5(7Z,10Z,13Z,16Z,19Z)/18:0) (PW302022)

Organism: Mus musculus
Category: Metabolic
Propagated by homology from PW219974

Description
Cardiolipin (CL) is an important component of the inner mitochondrial membrane where it constitutes about 20% of the total lipid composition. It is essential for the optimal function of numerous enzymes that are involved in mitochondrial energy metabolism (Wikipedia). Cardiolipin biosynthesis occurs mainly in the mitochondria, but there also exists an alternative synthesis route for CDP-diacylglycerol that takes place in the endoplasmic reticulum. This second route may supplement this pathway. All membrane-localized enzymes are coloured dark green in the image. First, dihydroxyacetone phosphate (or glycerone phosphate) from glycolysis is used by the cytosolic enzyme glycerol-3-phosphate dehydrogenase [NAD(+)] to synthesize sn-glycerol 3-phosphate. Second, the mitochondrial outer membrane enzyme glycerol-3-phosphate acyltransferase esterifies an acyl-group to the sn-1 position of sn-glycerol 3-phosphate to form 1-acyl-sn-glycerol 3-phosphate (lysophosphatidic acid or LPA). Third, the enzyme 1-acyl-sn-glycerol-3-phosphate acyltransferase converts LPA into phosphatidic acid (PA or 1,2-diacyl-sn-glycerol 3-phosphate) by esterifying an acyl-group to the sn-2 position of the glycerol backbone. PA is then transferred to the inner mitochondrial membrane to continue cardiolipin synthesis. Fourth, magnesium-dependent phosphatidate cytidylyltransferase catalyzes the conversion of PA into CDP-diacylglycerol. Fifth, CDP-diacylglycerol--glycerol-3-phosphate 3-phosphatidyltransferase synthesizes phosphatidylglycerophosphate (PGP). Sixth, phosphatidylglycerophosphatase and protein-tyrosine phosphatase dephosphorylates PGP to form phosphatidylglycerol (PG). Last, cardiolipin synthase catalyzes the synthesis of cardiolipin by transferring a phosphatidyl group from a second CDP-diacylglycerol to PG. It requires a divalent metal cation cofactor.

Proteins
Glycerol-3-phosphate dehydrogenase [NAD(+)], cytoplasmic (Gpd1, P13707); Glycerol-3-phosphate dehydrogenase [NAD(+)], cytoplasmic (Gpd1, Q5DTS5); 1-Acyl-sn-glycerol-3-phosphate acyltransferase epsilon (Agpat5, Q9D1E8); 1-acyl-sn-glycerol-3-phosphate acyltransferase epsilon (Agpat5, Q8CGN6); Phosphatidate cytidylyltransferase 2 (Cds2, Q99L43); Phosphatidate cytidylyltransferase 2 (Cds2, Q6NSU1); CDP-diacylglycerol--glycerol-3-phosphate 3-phosphatidyltransferase, mitochondrial (Pgs1, Q8BHF7); CDP-diacylglycerol--glycerol-3-phosphate 3-phosphatidyltransferase, mitochondrial (Pgs1, Q8R4R7); Phosphatidylglycerophosphatase and protein-tyrosine phosphatase 1 (Ptpmt1, Q66GT5); Phosphatidylglycerophosphatase and protein-tyrosine phosphatase 1 (Ptpmt1, Q9D622); Glycerol-3-phosphate acyltransferase; Cardiolipin synthase

Genes in the diagram
Gpam, Crls1

Metabolites
Arachidonyl-CoA; CDP-DG(18:2(9Z,12Z)/20:4(5Z,8Z,11Z,14Z)); CDP-DG(22:5(7Z,10Z,13Z,16Z,19Z)/18:0); Coenzyme A; Cytidine monophosphate; Cytidine triphosphate; Dihydroxyacetone phosphate; Glycerol 3-phosphate; Hydrogen Ion; Linoleoyl-CoA; LysoPA(18:2(9Z,12Z)/0:0); NAD; NADH; PA(18:2(9Z,12Z)/20:4(5Z,8Z,11Z,14Z)); PG(16:0/16:0); PGP(18:2(9Z,12Z)/20:4(5Z,8Z,11Z,14Z)); Phosphate; Pyrophosphate; Water

Reactions among these elements
1. Dihydroxyacetone phosphate + NADH => Glycerol 3-phosphate + NAD; catalysed by Glycerol-3-phosphate dehydrogenase [NAD(+)], cytoplasmic (Gpd1)
2. Linoleoyl-CoA + Glycerol 3-phosphate => Coenzyme A + LysoPA(18:2(9Z,12Z)/0:0); catalysed by Glycerol-3-phosphate acyltransferase (Gpam), glycerol-3-phosphate acyltransferase
3. LysoPA(18:2(9Z,12Z)/0:0) + Arachidonyl-CoA => PA(18:2(9Z,12Z)/20:4(5Z,8Z,11Z,14Z)) + Coenzyme A; catalysed by 1-Acyl-sn-glycerol-3-phosphate acyltransferase epsilon (Agpat5)
4. Cytidine triphosphate + PA(18:2(9Z,12Z)/20:4(5Z,8Z,11Z,14Z)) => Pyrophosphate + CDP-DG(18:2(9Z,12Z)/20:4(5Z,8Z,11Z,14Z)); catalysed by Phosphatidate cytidylyltransferase 2 (Cds2)
5. CDP-DG(18:2(9Z,12Z)/20:4(5Z,8Z,11Z,14Z)) + Glycerol 3-phosphate => PGP(18:2(9Z,12Z)/20:4(5Z,8Z,11Z,14Z)) + Cytidine monophosphate; catalysed by CDP-diacylglycerol--glycerol-3-phosphate 3-phosphatidyltransferase, mitochondrial (Pgs1)